Path2Models BMID000000141486: One carbon pool by folate
Organism: Methanothermobacter marburgensis (strain DSM 2133 / 14651 / NBRC 100331 / OCM 82 / Marburg)
7 reactions and 5 genes.
The model assigns no subsystems; reactions are grouped by the KEGG pathway of their KEGG reaction, so a group may be only a fragment of its pathway. Arrows are two-way because the pipeline did not curate directions.

reaction | equation | compartment | EC | gene rule | PMID
MNXR5095_i: 5,10-Methylenetetrahydrofolate:dUMP C-methyltransferase | (6R)-5,10-methylenetetrahydrofolate + dUMP <=> dTMP + dihydrofolate(2-) | intracellular | 2.1.1.45 | MTBMA_RS05705 [MTBMA_c11700] | -
MNXR2619_i: 5,10-Methylenetetrahydrofolate:glycine hydroxymethyltransferase | (6R)-5,10-methylenetetrahydrofolate + H2O + glycine <=> L-serine + (6S)-5,6,7,8-tetrahydrofolate | intracellular | 2.1.2.1 | glyA [MTBMA_c17670] | -
MNXR3495_i: 5-Methyltetrahydrofolate:L-homocysteine S-methyltransferase | L-methionine zwitterion + (6S)-5,6,7,8-tetrahydrofolate <=> homocysteine zwitterion + 5-methyltetrahydrofolate(2-) | intracellular | 2.1.1.13, 2.1.1.14 | MTBMA_RS05710 [MTBMA_c11710] | -
MNXR588_i: 10-Formyltetrahydrofolate:5'-phosphoribosyl-5-amino-4-imidazolecarboxamide formyltransferase | 10-formyltetrahydrofolate(2-) + 5-amino-1-(5-phospho-D-ribosyl)imidazole-4-carboxamide(2-) <=> 5-formamido-1-(5-phospho-D-ribosyl)imidazole-4-carboxamide(2-) + (6S)-5,6,7,8-tetrahydrofolate | intracellular | 2.1.2.3 | MTBMA_RS07705 [MTBMA_c15790] | -
MNXR14750_i: 5,10-Methylenetetrahydrofolate:D-alanine 2-hydroxymethyltransferase | D-alanine zwitterion + (6R)-5,10-methylenetetrahydrofolate + H2O <=> 2-methylserine zwitterion + (6S)-5,6,7,8-tetrahydrofolate | intracellular | 2.1.2.7 | glyA [MTBMA_c17670] | -
MNXR55550_i: S-aminomethyldihydrolipoylprotein:(6S)-tetrahydrofolate aminomethyltransferase (ammonia-forming) | NH4(+) + dihydrolipoylprotein + (6R)-5,10-methylenetetrahydrofolate <=> (6S)-5,6,7,8-tetrahydrofolate + S(8)-aminomethyldihydrolipoylprotein | intracellular | 2.1.2.10 | glyA [MTBMA_c17670] | -
MNXR55443_i: 5-Formyltetrahydrofolate cyclo-ligase (ADP-forming) | H(+) + ATP + 5-Formyltetrahydrofolate <=> H(+) + (6R)-5,10-methenyltetrahydrofolate + ADP + phosphate | intracellular | 6.3.3.2 | MTBMA_RS03215 [MTBMA_c06530] | -